A KEGG organism pathway
Organism: Bordetella parapertussis Bpp5 (Prokaryotes > Bacteria > Betaproteobacteria > Bordetella)
The steps and any description are KEGG's general ones. This genome's genes are matched to them by orthology.
Only part of this genome's gene assignments is listed here.

[Genes]
* rnc (BN117_3259): ribonuclease III [K03685; EC 3.1.26.3]
* BN117_1687: oligoribonuclease [K13288; EC 3.1.-.-]

The pathway described above: Ribosome biogenesis in eukaryotes - Bordetella parapertussis Bpp5
KEGG pathway bpar03008
Class: Genetic Information Processing > Translation
